A KEGG organism pathway
Organism: Mycobacterium tuberculosis HKBS1 (Prokaryotes > Bacteria > Actinomycetota > Mycobacterium)
Genes are placed on KEGG's reference pathway by orthology. The organism may not use every step.

Reaction sequence 1
Step 1: Nitrate => Nitrite. Nitrite + Acceptor + H2O <=> Nitrate + Reduced acceptor (R00798, EC 1.7.99.-). Catalysed by nitrate reductase / nitrite oxidoreductase, alpha subunit: narG (HKBS1_1242), narX (HKBS1_1835); nitrate reductase / nitrite oxidoreductase, beta subunit: narH (HKBS1_1243); nitrate reductase gamma subunit: narI (HKBS1_1245). Alternatively: Nitrate + Hydroquinone <=> Nitrite + Quinone + H2O (R09497, EC 1.7.5.1). Catalysed by nitrate reductase / nitrite oxidoreductase, alpha subunit: narG, narX; nitrate reductase / nitrite oxidoreductase, beta subunit: narH; nitrate reductase gamma subunit: narI.
Step 2: Nitrite => Ammonia. Ammonia + 3 NAD+ + 2 H2O <=> Nitrite + 3 NADH + 3 H+ (R00787, EC 1.7.1.15). Catalysed by nitrite reductase (NADH) large subunit: nirB (HKBS1_0269); nitrite reductase (NADH) small subunit: nirD (HKBS1_0270).

This pathway is Nitrogen cycle - Mycobacterium tuberculosis HKBS1.
KEGG pathway mtq01310
Class: Pathway map

Modules complete in this genome
* Dissimilatory nitrate reduction, nitrate => ammonia (M00530)
